Oxidative Phosphorylation in Wolbachia endosymbiont of Cimex lectularius wCle
Subsystem of EMBL GEMs Wolbachia endosymbiont of Cimex lectularius wCle, a genome-scale metabolic model of Wolbachia endosymbiont of Cimex lectularius wCle. It holds 6 reactions and 9 genes.
The model file names no subsystems; reactions are grouped by the subsystem or pathway that their identifiers have in BiGG, VMH, KEGG or MetaCyc, so a group may be only a fragment of its pathway.

- H+ + NADH + Ubiquinone-8 -> NAD+ + Ubiquinol-8 in the cytosol. NADH dehydrogenase (ubiquinone-8 ), encoded by WP_041045172.1.
- H+ + NADPH + Ubiquinone-8 -> NADP+ + Ubiquinol-8 in the cytosol. NADPH Quinone Reductase (Ubiquinone-8), encoded by WP_041045905.1.
- Ubiquinone-8 + Succinate -> Fumarate + Ubiquinol-8 in the cytosol. Succinate dehydrogenase (irreversible), no gene assigned.
- H+ + NADPH + Oxidized thioredoxin -> NADP+ + Reduced thioredoxin in the cytosol. Thioredoxin reductase (NADPH) (EC 1.8.1.9), encoded by WP_041045288.1 or WP_041045645.1 or (WP_041045288.1 and WP_041045924.1).
- 0.5 O2 + 2 Ferrocytochrome c C42H53FeN8O6S2 -> H2O + 2 Ferricytochrome c in the cytosol. CYO1b, encoded by WP_041045326.1 and WP_041045519.1 and WP_041045520.1 and WP_041045605.1.
- 2 H+ [cytosol] + Ubiquinol-8 [cytosol] + 2 Ferricytochrome c [cytosol] -> Ubiquinone-8 [cytosol] + 2 H+ [periplasm] + 2 Ferrocytochrome c C42H53FeN8O6S2 [cytosol]. CYO1 KT, no gene assigned.